CAG-269_sp904419495 (ParkinsonLab/Chicken_microbiome): mycolate biosynthesis
Organism: an organism or community that the file does not name
54 reactions and 7 genes.

1. Dodecanoyl-[acyl-carrier protein]:malonyl-CoA C-acyltransferase(decarboxylating, oxoacyl- and enoyl-reducing), EC 1.3.1.9
   H+ + NADH + (2E)-Dodecenoyl-[acp] => NAD + Dodecanoyl-ACP  (cytosol)
   Genes: k141_111_971_2344 or k141_460_4377_2974 or k141_516_10583_11326 or k141_761_5952_6725

2. dodecanoyl-[acyl-carrier-protein]:malonyl-[acyl-carrier-protein] C-acyltransferase (decarboxylating), EC 2.3.1.179, 2.3.1.41
   H+ + Dodecanoyl-ACP + Malonyl-acyl-carrierprotein- => CO2 + 3-oxotetradecanoyl-acp + ACP  (cytosol)
   Genes: k141_111_971_2344 or k141_460_4377_2974 or k141_516_10583_11326 or k141_516_11448_12674 or k141_516_8510_9448

3. (3R)-3-Hydroxytetradecanoyl-[acyl-carrier-protein]:NADP+ oxidoreductase, EC 2.3.1.85, 2.3.1.86
   NADP + HMA <=> H+ + NADPH + 3-oxotetradecanoyl-acp  (cytosol)
   Genes: k141_111_971_2344 or k141_460_4377_2974 or k141_516_10583_11326

4. acetyl-CoA:[acyl-carrier-protein] S-acetyltransferase, EC 2.3.1.85, 2.3.1.86
   Acetyl-CoA + ACP <=> CoA + Acetyl-ACP  (cytosol)
   Genes: k141_111_971_2344 or k141_460_4377_2974 or k141_516_10583_11326 or k141_516_8510_9448

5. Acyl-[acyl-carrier-protein]:malonyl-[acyl-carrier-protein] C-acyltransferase (decarboxylating), EC 2.3.1.179, 2.3.1.41
   H+ + Malonyl-acyl-carrierprotein- + Acetyl-ACP => CO2 + Acetoacetyl-ACP + ACP  (cytosol)
   Genes: k141_111_971_2344 or k141_460_4377_2974 or k141_516_10583_11326 or k141_516_11448_12674 or k141_516_8510_9448

6. (3R)-3-Hydroxybutanoyl-[acyl-carrier protein]:NADP+ oxidoreductase, EC 2.3.1.85, 2.3.1.86
   NADP + (R)-3-Hydroxybutanoyl-[acyl-carrier protein] <=> H+ + NADPH + Acetoacetyl-ACP  (cytosol)
   Genes: k141_111_971_2344 or k141_460_4377_2974 or k141_516_10583_11326

7. Malonyl-CoA:[acyl-carrier-protein] S-malonyltransferase, EC 2.3.1.39
   Malonyl-CoA + ACP => CoA + Malonyl-acyl-carrierprotein-  (cytosol)
   Genes: k141_111_971_2344 or k141_460_4377_2974 or k141_516_10583_11326 or k141_516_9561_10490

8. Octanoyl-[acyl-carrier protein]:malonyl-[acyl-carrier-protein] C-acyltransferase (decarboxylating), EC 2.3.1.179, 2.3.1.41
   H+ + Octanoyl-ACP + Malonyl-acyl-carrierprotein- => CO2 + 3-oxodecanoyl-acp + ACP  (cytosol)
   Genes: k141_111_971_2344 or k141_460_4377_2974 or k141_516_10583_11326 or k141_516_11448_12674 or k141_516_8510_9448

9. (3R)-3-Hydroxydecanoyl-[acyl-carrier-protein]:NADP+ oxidoreductase, EC 2.3.1.85, 2.3.1.86
   H+ + NADPH + 3-oxodecanoyl-acp => NADP + (R)-3-Hydroxydecanoyl-[acyl-carrier protein]  (cytosol)
   Genes: k141_111_971_2344 or k141_460_4377_2974 or k141_516_10583_11326

10. (3R)-3-Hydroxybutanoyl-[acyl-carrier-protein] hydro-lyase, EC 2.3.1.85, 2.3.1.86
   (R)-3-Hydroxydecanoyl-[acyl-carrier protein] <=> H2O + (2E)-Decenoyl-[acp]  (cytosol)
   Genes: k141_111_971_2344 or k141_460_4377_2974 or k141_516_10583_11326

11. Decanoyl-[acyl-carrier protein]:malonyl-CoA C-acyltransferase(decarboxylating, oxoacyl- and enoyl-reducing), EC 1.3.1.9
   H+ + NADH + (2E)-Decenoyl-[acp] => NAD + Decanoyl-ACP  (cytosol)
   Genes: k141_111_971_2344 or k141_460_4377_2974 or k141_516_10583_11326 or k141_761_5952_6725

12. Decanoyl-[acyl-carrier protein]:malonyl-[acyl-carrier-protein] C-acyltransferase (decarboxylating), EC 2.3.1.179, 2.3.1.41
   H+ + Decanoyl-ACP + Malonyl-acyl-carrierprotein- => CO2 + 3-oxododecanoyl-acp + ACP  (cytosol)
   Genes: k141_111_971_2344 or k141_460_4377_2974 or k141_516_10583_11326 or k141_516_11448_12674 or k141_516_8510_9448

13. (3R)-3-Hydroxydodecanoyl-[acyl-carrier-protein]:NADP+ oxidoreductase, EC 2.3.1.85, 2.3.1.86
   NADP + D-3-Hydroxydodecanoyl-[acp] <=> H+ + NADPH + 3-oxododecanoyl-acp  (cytosol)
   Genes: k141_111_971_2344 or k141_460_4377_2974 or k141_516_10583_11326

14. Tetradecanoyl-[acyl-carrier protein]:malonyl-[acyl-carrier-protein] C-acyltransferase (decarboxylating), EC 2.3.1.179, 2.3.1.41
   H+ + Myristoyl-ACP + Malonyl-acyl-carrierprotein- => CO2 + 3-oxohexadecanoyl-acp + ACP  (cytosol)
   Genes: k141_111_971_2344 or k141_460_4377_2974 or k141_516_10583_11326 or k141_516_11448_12674 or k141_516_8510_9448

15. (3R)-3-Hydroxypalmitoyl-[acyl-carrier-protein]:NADP+ oxidoreductase, EC 2.3.1.85, 2.3.1.86
   NADP + R-3-hydroxypalmitoyl-acyl-carrierprotein- <=> H+ + NADPH + 3-oxohexadecanoyl-acp  (cytosol)
   Genes: k141_111_971_2344 or k141_460_4377_2974 or k141_516_10583_11326

16. butyryl-[acyl-carrier protein]:malonyl-[acyl-carrier-protein] C-acyltransferase (decarboxylating), EC 2.3.1.179, 2.3.1.41
   H+ + Butyryl-ACP + Malonyl-acyl-carrierprotein- => CO2 + 3-Oxohexanoyl-[acp] + ACP  (cytosol)
   Genes: k141_111_971_2344 or k141_460_4377_2974 or k141_516_10583_11326 or k141_516_11448_12674 or k141_516_8510_9448

17. (3R)-3-Hydroxyhexanoyl-[acyl-carrier-protein]:NADP+ oxidoreductase, EC 2.3.1.85, 2.3.1.86
   NADP + D-3-Hydroxyhexanoyl-[acp] <=> H+ + NADPH + 3-Oxohexanoyl-[acp]  (cytosol)
   Genes: k141_111_971_2344 or k141_460_4377_2974 or k141_516_10583_11326

18. hexanoyl-[acyl-carrier protein]:malonyl-[acyl-carrier-protein] C-acyltransferase (decarboxylating), EC 2.3.1.179, 2.3.1.41
   H+ + Hexanoyl-ACP + Malonyl-acyl-carrierprotein- => CO2 + 3-oxooctanoyl-acp + ACP  (cytosol)
   Genes: k141_111_971_2344 or k141_460_4377_2974 or k141_516_10583_11326 or k141_516_11448_12674 or k141_516_8510_9448

19. (3R)-3-Hydroxyoctanoyl-[acyl-carrier-protein]:NADP+ oxidoreductase, EC 2.3.1.85, 2.3.1.86
   NADP + (R)-3-Hydroxyoctanoyl-[acyl-carrier protein] <=> H+ + NADPH + 3-oxooctanoyl-acp  (cytosol)
   Genes: k141_111_971_2344 or k141_460_4377_2974 or k141_516_10583_11326

20. 3-oxoacyl-[acyl-carrier-protein] synthase (n-C12:1), EC 2.3.1.179, 2.3.1.41
   H+ + Malonyl-acyl-carrierprotein- + cis-dec-3-enoyl-[acyl-carrier protein] => CO2 + ACP + 3-oxo-cis-dodec-5-enoyl-[acyl-carrier protein]  (cytosol)
   Genes: k141_516_11448_12674

21. 3-oxoacyl-[acyl-carrier-protein] synthase (n-C14:1), EC 2.3.1.179, 2.3.1.41
   H+ + Malonyl-acyl-carrierprotein- + cis-dodec-5-enoyl-[acyl-carrier protein] => CO2 + ACP + 3-oxo-cis-myristol-7-eoyl-[acyl-carrier protein]  (cytosol)
   Genes: k141_516_11448_12674

22. 3-oxoacyl-[acyl-carrier-protein] synthase (n-C16:1), EC 2.3.1.179, 2.3.1.41
   H+ + Malonyl-acyl-carrierprotein- + Tetradecenoyl-ACP => CO2 + ACP + 3-oxo-cis-palm-9-eoyl-[acyl-carrier protein]  (cytosol)
   Genes: k141_516_11448_12674

23. 3-oxoacyl-[acyl-carrier-protein] synthase (n-C18:0), EC 2.3.1.179, 2.3.1.41
   H+ + Malonyl-acyl-carrierprotein- + Palmitoyl-ACP => CO2 + ACP + 3-Oxooctadecanoyl-[acyl-carrier protein]  (cytosol)
   Genes: k141_516_11448_12674

24. 3-oxoacyl-[acyl-carrier-protein] synthase (n-C18:1), EC 2.3.1.179, 2.3.1.41
   H+ + Malonyl-acyl-carrierprotein- + Hexadecenoyl-ACP => CO2 + ACP + 3-oxo-cis-vacc-11-enoyl-[acyl-carrier protein]  (cytosol)
   Genes: k141_516_11448_12674

25. b-ketoacyl synthetase (Iso-C14:0), EC 2.3.1.179, 2.3.1.41
   12 H+ + 8 NADPH + 4 Malonyl-acyl-carrierprotein- + Iso-C6:0 ACP => 4 H2O + 4 CO2 + 8 NADP + 4 ACP + Iso-C14:0 ACP  (cytosol)
   Genes: k141_516_11448_12674

26. b-ketoacyl synthetase (Iso-C15:0), EC 2.3.1.179, 2.3.1.41
   12 H+ + 8 NADPH + 4 Malonyl-acyl-carrierprotein- + Iso-C7:0 ACP => 4 H2O + 4 CO2 + 8 NADP + 4 ACP + iso-C15:0 ACP  (cytosol)
   Genes: k141_516_11448_12674

27. b-ketoacyl synthetase (C15:0), EC 2.3.1.179, 2.3.1.41
   15 H+ + 10 NADPH + 5 Malonyl-acyl-carrierprotein- + Fatty Acid (n-C5:0 ACP) => 5 H2O + 5 CO2 + 10 NADP + 5 ACP + pentadecanoyl-ACP (n-C15:0ACP)  (cytosol)
   Genes: k141_516_11448_12674

28. b-ketoacyl synthetase (Iso-C16:0), EC 2.3.1.179, 2.3.1.41
   15 H+ + 10 NADPH + 5 Malonyl-acyl-carrierprotein- + Iso-C6:0 ACP => 5 H2O + 5 CO2 + 10 NADP + 5 ACP + Iso-C16:0 ACP  (cytosol)
   Genes: k141_516_11448_12674

29. b-ketoacyl synthetase (C17:0), EC 2.3.1.179, 2.3.1.41
   18 H+ + 12 NADPH + 6 Malonyl-acyl-carrierprotein- + Fatty Acid (n-C5:0 ACP) => 6 H2O + 6 CO2 + 12 NADP + 6 ACP + heptadecanoyl-ACP (n-C17:0ACP)  (cytosol)
   Genes: k141_516_11448_12674

30. MALONYL-ACPDECARBOX-RXN, EC 2.3.1.179, 2.3.1.41
   H+ + Malonyl-acyl-carrierprotein- => CO2 + Acetyl-ACP  (cytosol)
   Genes: k141_516_11448_12674

31. (3R)-3-Hydroxybutanoyl-[acyl-carrier-protein] hydro-lyase, EC 4.2.1.59, 4.2.1.58, 4.2.1.60, 4.2.1.61
   (R)-3-Hydroxybutanoyl-[acyl-carrier protein] => H2O + But-2-enoyl-[acyl-carrier protein]  (cytosol)

32. Butyryl-[acyl-carrier protein]:malonyl-CoA C-acyltransferase(decarboxylating, oxoacyl- and enoyl-reducing), EC 1.3.1.9
   H+ + NADH + But-2-enoyl-[acyl-carrier protein] => NAD + Butyryl-ACP  (cytosol)
   Genes: k141_111_971_2344 or k141_460_4377_2974 or k141_516_10583_11326 or k141_761_5952_6725

33. 3-hydroxyacyl-[acyl-carrier-protein] dehydratase (n-C4:0), EC 4.2.1.59, 4.2.1.58, 4.2.1.60, 4.2.1.61
   (R)-3-Hydroxyacyl-[acyl-carrier protein] <=> H2O + But-2-enoyl-[acyl-carrier protein]  (cytosol)

34. (3R)-3-Hydroxybutanoyl-[acyl-carrier-protein] hydro-lyase, EC 2.3.1.85, 2.3.1.86
   D-3-Hydroxyhexanoyl-[acp] <=> H2O + (2E)-Hexenoyl-[acp]  (cytosol)
   Genes: k141_111_971_2344 or k141_460_4377_2974 or k141_516_10583_11326

35. Hexanoyl-[acyl-carrier protein]:malonyl-CoA C-acyltransferase(decarboxylating, oxoacyl- and enoyl-reducing), EC 1.3.1.9
   H+ + NADH + (2E)-Hexenoyl-[acp] => NAD + Hexanoyl-ACP  (cytosol)
   Genes: k141_111_971_2344 or k141_460_4377_2974 or k141_516_10583_11326 or k141_761_5952_6725

36. (3R)-3-Hydroxypalmitoyl-[acyl-carrier-protein] hydro-lyase, EC 2.3.1.85, 2.3.1.86
   R-3-hydroxypalmitoyl-acyl-carrierprotein- <=> H2O + (2E)-Hexadecenoyl-[acp]  (cytosol)
   Genes: k141_111_971_2344 or k141_460_4377_2974 or k141_516_10583_11326

37. Hexadecanoyl-[acyl-carrier protein]:malonyl-CoA C-acyltransferase(decarboxylating, oxoacyl- and enoyl-reducing), EC 1.3.1.9
   H+ + NADH + (2E)-Hexadecenoyl-[acp] => NAD + hexadecanoyl-acp  (cytosol)
   Genes: k141_111_971_2344 or k141_460_4377_2974 or k141_516_10583_11326 or k141_761_5952_6725

38. trans hexadecenoyl-[acp] reductase, EC 1.3.1.9
   H+ + NADH + (2E)-Hexadecenoyl-[acp] => NAD + Palmitoyl-ACP  (cytosol)
   Genes: k141_761_5952_6725

39. (3R)-3-Hydroxybutanoyl-[acyl-carrier-protein] hydro-lyase, EC 2.3.1.85, 2.3.1.86
   (R)-3-Hydroxyoctanoyl-[acyl-carrier protein] => H2O + (2E)-Octenoyl-[acp]  (cytosol)
   Genes: k141_111_971_2344 or k141_460_4377_2974 or k141_516_10583_11326

40. Octanoyl-[acyl-carrier protein]:malonyl-CoA C-acyltransferase(decarboxylating, oxoacyl- and enoyl-reducing), EC 1.3.1.9
   H+ + NADH + (2E)-Octenoyl-[acp] => NAD + Octanoyl-ACP  (cytosol)
   Genes: k141_111_971_2344 or k141_460_4377_2974 or k141_516_10583_11326 or k141_761_5952_6725

41. (3R)-3-Hydroxypalmitoyl-[acyl-carrier-protein] hydro-lyase, EC 2.3.1.85, 2.3.1.86
   HMA <=> H2O + (2E)-Tetradecenoyl-[acp]  (cytosol)
   Genes: k141_111_971_2344 or k141_460_4377_2974 or k141_516_10583_11326

42. Tetradecanoyl-[acyl-carrier protein]:malonyl-CoA C-acyltransferase(decarboxylating, oxoacyl- and enoyl-reducing), EC 1.3.1.9
   H+ + NADH + (2E)-Tetradecenoyl-[acp] => NAD + Myristoyl-ACP  (cytosol)
   Genes: k141_111_971_2344 or k141_460_4377_2974 or k141_516_10583_11326 or k141_761_5952_6725

43. acyl-[acyl-carrier-protein]:NAD+ oxidoreductase, EC 1.3.1.9
   H+ + NADH + trans-2,3-Dehydroacyl-[acyl-carrier protein] => NAD + Acyl-[acyl-carrier protein]  (cytosol)
   Genes: k141_761_5952_6725

44. (3R)-3-Hydroxypalmitoyl-[acyl-carrier protein] hydro-lyase, EC 4.2.1.59, 4.2.1.58, 4.2.1.60, 4.2.1.61
   R-3-hydroxypalmitoyl-acyl-carrierprotein- <=> H2O + 2-Hexadecenoyl-[acyl-carrier protein]  (cytosol)

45. rxn07579, EC 1.3.1.9
   H+ + NADH + (2E)-Octadecenoyl-[acp] => NAD + Stearoyl-[acyl-carrier protein]  (cytosol)
   Genes: k141_761_5952_6725

46. 3-hydroxyacyl-[acyl-carrier-protein] dehydratase (n-C12:1), EC 4.2.1.59, 4.2.1.58, 4.2.1.60, 4.2.1.61
   (R)-3-hydroxy-cis-dodec-5-enoyl-[acyl-carrier protein] => H2O + trans-3-cis-5-dodecenoyl-[acyl-carrier protein]  (cytosol)

47. enoyl-[acyl-carrier-protein] reductase (NADH) (n-C12:1), EC 1.3.1.9
   H+ + NADH + trans-3-cis-5-dodecenoyl-[acyl-carrier protein] <=> NAD + cis-dodec-5-enoyl-[acyl-carrier protein]  (cytosol)
   Genes: k141_761_5952_6725

48. 3-hydroxyacyl-[acyl-carrier-protein] dehydratase (n-C14:1), EC 4.2.1.59, 4.2.1.58, 4.2.1.60, 4.2.1.61
   (R)-3-hydroxy-cis-myristol-7-eoyl-[acyl-carrier protein] => H2O + trans-3-cis-7-myristoleoyl-[acyl-carrier protein]  (cytosol)

49. enoyl-[acyl-carrier-protein] reductase (NADH) (n-C14:1), EC 1.3.1.9
   H+ + NADH + trans-3-cis-7-myristoleoyl-[acyl-carrier protein] <=> NAD + Tetradecenoyl-ACP  (cytosol)
   Genes: k141_761_5952_6725

50. 3-hydroxyacyl-[acyl-carrier-protein] dehydratase (n-C16:1), EC 4.2.1.59, 4.2.1.58, 4.2.1.60, 4.2.1.61
   (R)-3-hydroxy-cis-palm-9-eoyl-[acyl-carrier protein] => H2O + trans-3-cis-9-palmitoleoyl-[acyl-carrier protein]  (cytosol)

51. enoyl-[acyl-carrier-protein] reductase (NADH) (n-C16:1), EC 1.3.1.9
   H+ + NADH + trans-3-cis-9-palmitoleoyl-[acyl-carrier protein] <=> NAD + Hexadecenoyl-ACP  (cytosol)
   Genes: k141_761_5952_6725

52. 3-hydroxyacyl-[acyl-carrier-protein] dehydratase (n-C18:0), EC 4.2.1.59, 4.2.1.58, 4.2.1.60, 4.2.1.61
   R-3-Hydroxyoctadecanoyl-acyl-carrierprotein- => H2O + trans-octadec-2-enoyl-[acyl-carrier protein]  (cytosol)

53. 3-hydroxyacyl-[acyl-carrier-protein] dehydratase (n-C18:1), EC 4.2.1.59, 4.2.1.58, 4.2.1.60, 4.2.1.61
   (R)-3-hydroxy-cis-vacc-11-enoyl-[acyl-carrier protein] => H2O + trans-3-cis-11-vacceoyl-[acyl-carrier protein]  (cytosol)

54. enoyl-[acyl-carrier-protein] reductase (NADH) (n-C18:1), EC 1.3.1.9
   H+ + NADH + trans-3-cis-11-vacceoyl-[acyl-carrier protein] <=> NAD + Octadecenoyl-ACP  (cytosol)
   Genes: k141_761_5952_6725

Genes: k141_111_971_2344, k141_460_4377_2974, k141_516_10583_11326, k141_761_5952_6725, k141_516_11448_12674, k141_516_8510_9448, k141_516_9561_10490